Cyanoamino acid metabolism - Enterobacter sp. ODB01
KEGG pathway end00460
Organism: Enterobacter sp. ODB01 (Prokaryotes > Bacteria > Enterobacteria > Enterobacter)
The steps and any description are KEGG's general ones. This genome's genes are matched to them by orthology.
Class: Metabolism > Metabolism of other amino acids

[Reactions]
* L-Aspartate => L-Asparagine. ATP + L-Aspartate + Ammonia <=> AMP + Diphosphate + L-Asparagine (R00483, EC 6.3.1.1). Catalysed by aspartate--ammonia ligase: A4308_07075.
* L-Asparagine => L-Aspartate. L-Asparagine + H2O <=> L-Aspartate + Ammonia (R00485, EC 3.5.1.1). Catalysed by L-asparaginase: ansA (A4308_13620); L-asparaginase / beta-aspartyl-peptidase: A4308_10995.
* 3-Cyano-L-alanine => gamma-Glutamyl-beta-cyanoalanine. 3-Cyano-L-alanine + L-Glutamate <=> gamma-Glutamyl-beta-cyanoalanine + H2O (R03970, EC 2.3.2.2). Catalysed by gamma-glutamyltranspeptidase / glutathione hydrolase: ggt (A4308_01365), A4308_08395.
* 3-Aminopropiononitrile => gamma-Glutamyl-beta-aminopropiononitrile. 3-Aminopropiononitrile + L-Glutamate <=> gamma-Glutamyl-beta-aminopropiononitrile + H2O (R03971, EC 2.3.2.2). Catalysed by gamma-glutamyltranspeptidase / glutathione hydrolase: ggt, A4308_08395.
* Dhurrin => (S)-4-Hydroxymandelonitrile. Dhurrin + H2O <=> (S)-4-Hydroxymandelonitrile + beta-D-Glucose (R10035, EC 3.2.1.21). Catalysed by beta-glucosidase: A4308_19625.
* Glycine <=> L-Serine. 5,10-Methylenetetrahydrofolate + Glycine + H2O <=> Tetrahydrofolate + L-Serine (R00945, EC 2.1.2.1). Catalysed by glycine hydroxymethyltransferase: A4308_21290.
* Prunasin => Mandelonitrile. Prunasin + H2O <=> Mandelonitrile + D-Glucose (R02558, EC 3.2.1.21). Catalysed by beta-glucosidase: A4308_19625.
* Amygdalin => Prunasin. Prunasin + D-Glucose <=> Amygdalin + H2O (R02985, EC 3.2.1.21). Catalysed by beta-glucosidase: A4308_19625.
* Lotaustralin => (2R)-2-Hydroxy-2-methylbutanenitrile. Lotaustralin + H2O <=> (2R)-2-Hydroxy-2-methylbutanenitrile + beta-D-Glucose (R10039, EC 3.2.1.21). Catalysed by beta-glucosidase: A4308_19625.
* Linamarin => Acetone cyanohydrin. Linamarin + H2O <=> Acetone cyanohydrin + beta-D-Glucose (R10040, EC 3.2.1.21). Catalysed by beta-glucosidase: A4308_19625.

[Compounds on the reference map, across all species]
Ammonia; Glycine; L-Aspartate; L-Serine; L-Phenylalanine; L-Tyrosine; L-Cysteine; L-Asparagine; L-Valine; Glutamate; L-Isoleucine; Formamide; Mandelonitrile; Prunasin; Hydrogen cyanide; Alanine; Linamarin; 3-Cyano-L-alanine; Acetone cyanohydrin; N-Hydroxy-L-tyrosine; (E)-2-Methylpropanal oxime; (S)-4-Hydroxymandelonitrile; (E)-4-Hydroxyphenylacetaldoxime; Dhurrin; 3-Aminopropiononitrile; gamma-Glutamyl-beta-cyanoalanine; alpha-Aminopropiononitrile; gamma-Amino-gamma-cyanobutanoate; gamma-Glutamyl-beta-aminopropiononitrile; Amygdalin; Lotaustralin; N,N-Dihydroxy-L-tyrosine; Phenylacetonitrile; (Z)-Phenylacetaldehyde oxime; (2R)-2-Hydroxy-2-methylbutanenitrile; (E)-2-Methylbutanal oxime; N-Hydroxy-L-phenylalanine; (E)-Phenylacetaldoxime; N,N-Dihydroxy-L-phenylalanine; N-Hydroxy-L-isoleucine; N,N-Dihydroxy-L-isoleucine; (Z)-2-Methylbutanal oxime; N-Hydroxy-L-valine; N,N-Dihydroxy-L-valine; (Z)-2-Methylpropanal oxime

[Related pathways]
* Alanine, aspartate and glutamate metabolism; Glycine, serine and threonine metabolism; Cysteine and methionine metabolism; Valine, leucine and isoleucine biosynthesis; Tyrosine metabolism; Phenylalanine metabolism; beta-Alanine metabolism; Selenocompound metabolism; D-Amino acid metabolism; Glutathione metabolism; Nitrogen metabolism
